The Consensus Genome-Scale Metabolic Model of Yeast (hongzhonglu/digital_cell_course): Arginine and proline metabolism
Organism: Saccharomyces cerevisiae S288C
19 reactions and 11 genes.

1. adenosylmethionine decarboxylase (r_0145), EC 4.1.1.50
   H+ + S-adenosyl-L-methionine -> CO2 + S-adenosylmethioninamine  (cytoplasm)
   Genes: SPE2 [YOL052C]
   Evidence: PMID 3087344
   KEGG R00178; MetaNetX MNXR95455

2. spermidine synthase (r_1001), EC 2.5.1.16
   putrescine + S-adenosylmethioninamine -> 5'-S-methyl-5'-thioadenosine + H+ + spermidine  (cytoplasm)
   Genes: SPE3 [YPR069C]
   KEGG R01920; MetaNetX MNXR95860

3. deoxyhypusine synthase, cytosolic/mitochondrial (r_0331), EC 2.5.1.46
   H2O [cytoplasm] + spermidine [cytoplasm] + ubiquinone-6 [mitochondrion] -> 4-aminobutanal [cytoplasm] + trimethylenediamine [cytoplasm] + ubiquinol-6 [mitochondrion]
   Genes: DYS1 [YHR068W]
   MetaNetX MNXR136013

4. spermine synthase (r_1002), EC 2.5.1.22
   S-adenosylmethioninamine + spermidine -> 5'-S-methyl-5'-thioadenosine + H+ + spermine  (cytoplasm)
   Genes: SPE4 [YLR146C]
   KEGG R02869; MetaNetX MNXR96042

5. poylamine oxidase (r_0937), EC 1.5.3.17
   H2O + oxygen + spermine -> 3-aminopropanal + hydrogen peroxide + spermidine  (cytoplasm)
   Genes: FMS1 [YMR020W]
   Evidence: PMID 12670477
   KEGG R09076; MetaNetX MNXR103059

6. spermidine acetyltransferase (r_2050)
   acetyl-CoA + spermidine -> CoA + H+ + N(1)-acetylspermidine  (cytoplasm)
   MetaNetX MNXR104491

7. diamine transaminase (r_1739)
   acetyl-CoA + spermine -> CoA + H+ + N(1)-acetylspermine  (cytoplasm)
   Genes: PAA1 [YDR071C]
   MetaNetX MNXR97455

8. L-erythro-4-hydroxyglutamate:2-oxoglutarate aminotransferase (r_0681), EC 2.6.1.1
   2-oxoglutarate + erythro-4-hydroxy-L-glutamic acid -> 4-hydroxy-2-oxoglutarate + L-glutamate  (cytoplasm)
   Genes: AAT2 [YLR027C]
   KEGG R03266; MetaNetX MNXR97908

9. glutamate 5-kinase (r_0468), EC 2.7.2.11
   ATP + L-glutamate -> ADP + L-gamma-glutamyl phosphate  (cytoplasm)
   Genes: PRO1 [YDR300C]
   KEGG R00239; MetaNetX MNXR100277

10. glutamate-5-semialdehyde dehydrogenase (r_0473), EC 1.2.1.41
   H+ + L-gamma-glutamyl phosphate + NADPH -> L-glutamic 5-semialdehyde + NADP(+) + phosphate  (cytoplasm)
   Genes: PRO2 [YOR323C]
   KEGG R03313; MetaNetX MNXR99896

11. L-glutamate 5-semialdehyde dehydratase (r_1887)
   L-glutamic 5-semialdehyde <-> 1-pyrroline-5-carboxylate + H+ + H2O  (cytoplasm)
   KEGG R03314; MetaNetX MNXR99897

12. pyrroline-5-carboxylate reductase (r_0957), EC 1.5.1.2
   1-pyrroline-5-carboxylate + 2 H+ + NADPH -> L-proline + NADP(+)  (cytoplasm)
   Genes: PRO3 [YER023W]
   KEGG R01251; MetaNetX MNXR102302

13. L-erythro-4-hydroxyglutamate:2-oxoglutarate aminotransferase (r_0683), EC 2.6.1.1
   2-oxoglutarate + erythro-4-hydroxy-L-glutamic acid -> 4-hydroxy-2-oxoglutarate + L-glutamate  (peroxisome)
   Genes: AAT2 [YLR027C]
   KEGG R03266; MetaNetX MNXR97908

14. ornithine transaminase (r_0819), EC 2.6.1.13
   2-oxoglutarate + ornithine -> L-glutamate + L-glutamic 5-semialdehyde  (cytoplasm)
   Genes: CAR2 [YLR438W]
   KEGG R00667; MetaNetX MNXR102220

15. L-1-pyrroline-3-hydroxy-5-carboxylate spontaneous conversion to L-4-hydroxyglutamate semialdehyde (r_1871)
   1-pyrroline-3-hydroxy-5-carboxylic acid + H+ + H2O -> L-4-hydroxyglutamic semialdehyde  (mitochondrion)

16. R07420 (r_4363)
   N-phosphocreatine -> phosphate + creatinine  (cytoplasm)
   KEGG R07420; MetaNetX MNXR111061
   Note: added after the Biolog update (PR #149); seed:rxn05129;N-phosphocreatine_P Source

17. ATP:L-arginine Nomega-phosphotransferase (r_4366), EC 2.7.3.3
   ADP + H+ + N(omega)-phospho-L-arginine <-> ATP + L-arginine  (cytoplasm)
   KEGG R00554; MetaNetX MNXR95943
   Note: added after the Biolog update (PR #149); rhea:22940;N(omega)-phospho-L-arginine_P Source

18. L-hydroxyproline reductase (NADP) (r_0687), EC 1.5.1.2
   1-pyrroline-3-hydroxy-5-carboxylic acid + 2 H+ + NADPH -> NADP(+) + trans-4-hydroxy-L-proline  (cytoplasm)
   Genes: PRO3 [YER023W]
   KEGG R03293; MetaNetX MNXR100699

19. trans-4-hydroxy-L-proline dehydrogenase (r_4760), EC 1.5.1.2
   NAD + trans-4-hydroxy-L-proline <-> 1-pyrroline-3-hydroxy-5-carboxylic acid + 2 H+ + NADH  (cytoplasm)
   Genes: PRO3 [YER023W]
   KEGG R03291; MetaNetX MNXR100698
   Note: New rxns from databases curation (PR #304)

Genes: SPE2, DYS1, PRO1, PRO2, AAT2, PRO3, CAR2, FMS1, SPE3, SPE4, PAA1